Published model iAF692: Tryptophan metabolism
Organism: an organism that the file does not name
1 reaction and 3 genes.
The model file names no subsystems; reactions are grouped by the subsystem or pathway that their identifiers have in BiGG, VMH, KEGG or MetaCyc, so a group may be only a fragment of its pathway.

- 2-Oxoglutarate + L-Tryptophan <=> L-Glutamate + Indolepyruvate in the cytosol. tryptophan transaminase (EC 2.6.1.27), encoded by Mbar_A3133 or Mbar_A2083 or Mbar_A3463.

Genes: Mbar_A3133, Mbar_A2083, Mbar_A3463